A KEGG organism pathway
Organism: Ictalurus furcatus (blue catfish) (Eukaryotes > Animals > Fishes > Siluriformes) (part 10 of 14)
Genes are placed on KEGG's reference pathway by orthology. The organism may not use every step.

[Further reactions]
* D-Glucose 1-phosphate <=> alpha-D-Glucose 1,6-bisphosphate. 3-Phospho-D-glyceroyl phosphate + D-Glucose 1-phosphate <=> 3-Phospho-D-glycerate + alpha-D-Glucose 1,6-bisphosphate (R01660, EC 2.7.1.106). Catalysed by glucose-1,6-bisphosphate synthase: pgm2l1 (128621386).
* alpha,alpha-Trehalose <=> D-Glucose. alpha,alpha-Trehalose + H2O <=> 2 D-Glucose (R00010, EC 3.2.1.28). Catalysed by alpha,alpha-trehalase: treh (128606837).
* Cellobiose <=> D-Glucose. Cellobiose + H2O <=> 2 D-Glucose (R00306, EC 3.2.1.21). Catalysed by beta-glucosidase: gba3.
* Cellodextrin <=> Cellobiose. Cellodextrin + (n-2) H2O <=> (n-2) D-Glucose + Cellobiose (R02887, EC 3.2.1.21). Catalysed by beta-glucosidase: gba3.
* beta-D-Glucoside <=> D-Glucose. beta-D-Glucoside + H2O <=> D-Glucose + ROH (R03527, EC 3.2.1.21). Catalysed by beta-glucosidase: gba3.
* UDP-glucuronate <=> D-Glucuronate. UDP-glucuronate + H2O <=> UDP + D-Glucuronate (R08615, EC 2.4.1.17). Catalysed by glucuronosyltransferase: 128599050, 128602176, 128602177, 128603912, 128603914, 128603915, ugt5f1, ugt5e1, 128608443, ugt5g1, 128618154.
* D-Glucuronolactone <=> D-Glucarate. D-Glucuronolactone + NAD+ + 2 H2O <=> D-Glucarate + NADH + H+ (R02957, EC 1.2.1.3). Catalysed by aldehyde dehydrogenase (NAD+): 128598997, aldh16a1, aldh3a1, aldh3a2a, aldh3a2b; aldehyde dehydrogenase family 9 member A1: aldh9a1a.1, aldh9a1b; aldehyde dehydrogenase family 7 member A1: aldh7a1.
* L-Arabitol <=> L-Arabinose. L-Arabitol + NAD+ <=> L-Arabinose + NADH + H+ (R01758, EC 1.1.1.21). Catalysed by aldehyde reductase: akr1b1.2 (128623507).
* L-Arabitol <=> L-Arabinose. L-Arabitol + NADP+ <=> L-Arabinose + NADPH + H+ (R01759, EC 1.1.1.21). Catalysed by aldehyde reductase: akr1b1.2.
* (GlcNAc)3 (Man)3 (Asn)1 <=> (GlcNAc)3 (LFuc)1 (Man)3 (Asn)1. GDP-L-fucose + G00014 <=> GDP + G10770 (R09319, EC 2.4.1.68). Catalysed by glycoprotein 6-alpha-L-fucosyltransferase: fut8b, 128612442.
* (Gal)1 (GlcNAc)3 (LFuc)1 (Man)3 (Asn)1 <=> (Gal)1 (GlcNAc)2 (LFuc)1 (Man)3 (Asn)1. G13057 + H2O <=> N-Acetyl-D-glucosamine + G13058 (R09323, EC 3.2.1.52). Catalysed by hexosaminidase: zgc:113333 (128599766), hexd (128616930).
* Indole-3-acetaldehyde <=> Indole-3-acetate. Indole-3-acetaldehyde + NAD+ + H2O <=> Indole-3-acetate + NADH + H+ (R02678, EC 1.2.1.3). Catalysed by aldehyde dehydrogenase (NAD+): 128598997, aldh16a1, aldh3a1, aldh3a2a, aldh3a2b; aldehyde dehydrogenase family 9 member A1: aldh9a1a.1, aldh9a1b; aldehyde dehydrogenase family 7 member A1: aldh7a1.
* L-Tryptophan <=> Indolepyruvate. L-Tryptophan + H2O + Oxygen <=> Indolepyruvate + Ammonia + Hydrogen peroxide (R00677, EC 1.4.3.2). Catalysed by L-amino-acid oxidase: il4i1.
* 3,4-Dihydroxyphenylacetaldehyde <=> 3,4-Dihydroxyphenylacetate. 3,4-Dihydroxyphenylacetaldehyde + NAD+ + H2O <=> 3,4-Dihydroxyphenylacetate + NADH + H+ (R03300, EC 1.2.1.5). Catalysed by aldehyde dehydrogenase (NAD(P)+): aldh3b1.
* 3,4-Dihydroxyphenylacetaldehyde <=> 3,4-Dihydroxyphenylacetate. 3,4-Dihydroxyphenylacetaldehyde + NADP+ + H2O <=> 3,4-Dihydroxyphenylacetate + NADPH + H+ (R03302, EC 1.2.1.5). Catalysed by aldehyde dehydrogenase (NAD(P)+): aldh3b1.
* L-Formylkynurenine <=> Formylanthranilate. L-Formylkynurenine + H2O <=> Formylanthranilate + L-Alanine (R03936, EC 3.7.1.3). Catalysed by kynureninase: kynu.
* Formylanthranilate <=> Anthranilate. Formylanthranilate + H2O <=> Formate + Anthranilate (R00988, EC 3.5.1.9). Catalysed by arylformamidase: afmid.
* Anthranilate <=> L-Kynurenine. L-Kynurenine + H2O <=> Anthranilate + L-Alanine (R00987, EC 3.7.1.3). Catalysed by kynureninase: kynu.
* L-Kynurenine <=> 4-(2-Aminophenyl)-2,4-dioxobutanoate. L-Kynurenine + 2-Oxoglutarate <=> 4-(2-Aminophenyl)-2,4-dioxobutanoate + L-Glutamate (R01956, EC 2.6.1.7). Catalysed by kynurenine---oxoglutarate transaminase / cysteine-S-conjugate beta-lyase / glutamine---phenylpyruvate transaminase: 128603760, 128603857, 128603902, 128614483; kynurenine/2-aminoadipate aminotransferase: aadat.
* 3-Hydroxyanthranilate <=> Cinnavalininate. 2 3-Hydroxyanthranilate + 4 Oxygen <=> Cinnavalininate + 2 Superoxide + 2 Hydrogen peroxide + 2 H+ (R02670, EC 1.11.1.6). Catalysed by catalase: cat.
* Nicotinate D-ribonucleotide <=> Nicotinate. Nicotinate D-ribonucleotide + Diphosphate + ADP + Orthophosphate <=> Nicotinate + 5-Phospho-alpha-D-ribose 1-diphosphate + ATP + H2O + H+ (R01724, EC 6.3.4.21). Catalysed by nicotinate phosphoribosyltransferase: naprt (128621354).
* Nicotinamide <=> 1-Methylnicotinamide. S-Adenosyl-L-methionine + Nicotinamide + H+ <=> S-Adenosyl-L-homocysteine + 1-Methylnicotinamide (R01269, EC 2.1.1.1). Catalysed by nicotinamide N-methyltransferase: zgc:64002 (128601888).
* 1-Methylnicotinamide <=> N1-Methyl-4-pyridone-5-carboxamide. 1-Methylnicotinamide + Oxygen + H2O <=> N1-Methyl-4-pyridone-5-carboxamide + Hydrogen peroxide + H+ (R04085, EC 1.2.3.1). Catalysed by aldehyde oxidase: aox6.
* 1-Methylnicotinamide <=> N1-Methyl-2-pyridone-5-carboxamide. 1-Methylnicotinamide + Oxygen + H2O <=> N1-Methyl-2-pyridone-5-carboxamide + Hydrogen peroxide + H+ (R08408, EC 1.2.3.1). Catalysed by aldehyde oxidase: aox6.
* Nicotinate D-ribonucleotide <=> Deamino-NAD+. Deamino-NAD+ + H2O <=> AMP + Nicotinate D-ribonucleotide (R03004, EC 3.6.1.22, 3.6.1.9). Catalysed by ectonucleotide pyrophosphatase/phosphodiesterase family member 1/3: 128617917, enpp1; NAD+ diphosphatase: nudt12 (128607797).
* Nicotinate D-ribonucleotide <=> Nicotinate D-ribonucleoside. Nicotinate D-ribonucleotide + H2O <=> Nicotinate D-ribonucleoside + Orthophosphate (R03346, EC 3.1.3.5). Catalysed by 5'-nucleotidase: nt5c1aa, nt5c1bb, 128601191, nt5c2b, nt5c2a, nt5c1ab, 128617272, nt5c2l1; 5'-nucleotidase: nt5e.
* Nicotinate D-ribonucleoside <=> Nicotinate. Nicotinate D-ribonucleoside + Orthophosphate <=> Nicotinate + alpha-D-Ribose 1-phosphate + H+ (R02295, EC 2.4.2.1). Catalysed by purine-nucleoside phosphorylase: pnp6, pnp5a, pnp4b, 128624442, pnp4a.
* Nicotinate D-ribonucleotide <=> Nicotinate D-ribonucleoside. Nicotinate D-ribonucleotide + ADP <=> Nicotinate D-ribonucleoside + ATP (R03347, EC 2.7.1.173). Catalysed by nicotinamide/nicotinate riboside kinase: mibp2 (128607132), mibp (128613976), nmrk2 (128624448).
* NAD+ <=> Nicotinamide. NAD+ + H2O <=> Nicotinamide + ADP-ribose (R00102, EC 3.2.2.6). Catalysed by ADP-ribosyl cyclase 1: 128599833, 128602611; NAD(+) hydrolase SARM1: sarm1 (128621880).
* NAD+ <=> NADP+. ATP + NAD+ <=> ADP + NADP+ (R00104, EC 2.7.1.23). Catalysed by NAD+ kinase: nadka (128607629), nadkb (128609835), nadk2 (128622769).
* NAD+ <=> Nicotinamide. NAD+ + Histone N6-acetyl-L-lysine + H2O <=> Nicotinamide + Histone-L-lysine + O-Acetyl-ADP-ribose + H+ (R10633, EC 2.3.1.286). Catalysed by NAD-dependent protein deacetylase sirtuin 1: sirt1 (128605330); NAD-dependent protein deacetylase sirtuin 2: sirt2 (128623940); NAD-dependent protein deacetylase sirtuin 3: si:dkey-103i16.6 (128606613), sirt3 (128613761); NAD-dependent protein deacetylase/lipoamidase sirtuin 4: sirt4 (128615096); NAD-dependent protein deacetylase sirtuin 5: sirt5 (128601262), 128610434; NAD-dependent protein deacetylase sirtuin 6: sirt6 (128624117); NAD-dependent protein deacetylase sirtuin 7: sirt7 (128613288).
* NAD+ <=> Nicotinamide. NAD+ + Protein N6-acetyl-L-lysine + H2O <=> Nicotinamide + Protein lysine + O-Acetyl-ADP-ribose + H+ (R10634, EC 2.3.1.286). Catalysed by NAD-dependent protein deacetylase sirtuin 1: sirt1; NAD-dependent protein deacetylase sirtuin 2: sirt2; NAD-dependent protein deacetylase sirtuin 3: si:dkey-103i16.6, sirt3; NAD-dependent protein deacetylase/lipoamidase sirtuin 4: sirt4; NAD-dependent protein deacetylase sirtuin 5: sirt5, 128610434; NAD-dependent protein deacetylase sirtuin 6: sirt6; NAD-dependent protein deacetylase sirtuin 7: sirt7.
* NAD+ <=> NADP+. NADPH + NAD+ + H+ <=> NADP+ + NADH + H+ (R13176, EC 7.1.1.1). Catalysed by proton-translocating NAD(P)+ transhydrogenase: 128607162, nnt (128622202).
* dGDP <=> dGTP. dGTP + Pyruvate <=> dGDP + Phosphoenolpyruvate (R01858, EC 2.7.1.40). Catalysed by pyruvate kinase: pkma, pkmb.
* dGDP <=> dGMP. ATP + dGMP <=> ADP + dGDP (R02090, EC 2.7.4.8). Catalysed by guanylate kinase: guk1a.
* dCDP <=> dCMP. ATP + dCMP <=> ADP + dCDP (R01665, EC 2.7.4.14). Catalysed by UMP-CMP kinase: 128609802, cmpk1; UMP-CMP kinase 2, mitochondrial: cmpk2.
* dCDP <=> dCMP. dCDP + H2O <=> dCMP + Orthophosphate (R01667, EC 3.6.1.12). Catalysed by dCTP diphosphatase: dctpp1.
* Links Enzyme N6-(lipoyl)lysine + 4-Methyl-2-oxopentanoate and [Dihydrolipoyllysine-residue (2-methylpropanoyl)transferase] S-(3-methylbutanoyl)dihydrolipoyllysine. 4-Methyl-2-oxopentanoate + Enzyme N6-(lipoyl)lysine <=> [Dihydrolipoyllysine-residue (2-methylpropanoyl)transferase] S-(3-methylbutanoyl)dihydrolipoyllysine + CO2 (R01702, EC 1.2.4.4). Catalysed by 2-oxoisovalerate dehydrogenase E1 component subunit alpha: bckdha; 2-oxoisovalerate dehydrogenase E1 component subunit beta: bckdhb.
* L-Arginine <=> N(omega)-Hydroxyarginine. L-Arginine + Oxygen + NADPH + H+ <=> N(omega)-Hydroxyarginine + NADP+ + H2O (R00558, EC 1.14.13.39). Catalysed by nitric-oxide synthase, brain: nos1 (128625645); nitric-oxide synthase, inducible: 128621605, 128621616.
* N(omega)-Hydroxyarginine <=> Nitric oxide. NADPH + 2 N(omega)-Hydroxyarginine + 2 Oxygen + H+ <=> NADP+ + 2 Nitric oxide + 2 L-Citrulline + 2 H2O (R00111, EC 1.14.13.39). Catalysed by nitric-oxide synthase, brain: nos1; nitric-oxide synthase, inducible: 128621605, 128621616.
* 4-Guanidinobutanoate <=> 4-Aminobutanoate. L-Arginine + 4-Aminobutanoate <=> L-Ornithine + 4-Guanidinobutanoate (R01989, EC 2.1.4.1). Catalysed by glycine amidinotransferase: 128606309, 128606310, 128607141.
* 4-Aminobutanoate <=> Homocarnosine. Homocarnosine + H2O <=> 4-Aminobutanoate + L-Histidine (R01992, EC 3.4.13.18). Catalysed by cytosolic nonspecific dipeptidase: cndp2.
* 4-Guanidinobutanoate <=> 4-Aminobutanoate. 4-Guanidinobutanoate + H2O <=> 4-Aminobutanoate + Urea (R01990, EC 3.5.3.7). Catalysed by taurocyamine/4-guanidinobutanoate/3-guanidinopropanoate hydrolase: agmat (128619218).
* D-Arginine <=> 5-Guanidino-2-oxopentanoate. D-Arginine + H2O + Oxygen <=> 5-Guanidino-2-oxopentanoate + Ammonia + Hydrogen peroxide (R02923, EC 1.4.3.3). Catalysed by D-amino-acid oxidase: 128599261.
* L-Citrulline <=> L-Arginine. 2 L-Arginine + 4 Oxygen + 3 NADPH + 3 H+ <=> 2 Nitric oxide + 2 L-Citrulline + 3 NADP+ + 4 H2O (R00557, EC 1.14.13.39). Catalysed by nitric-oxide synthase, brain: nos1; nitric-oxide synthase, inducible: 128621605, 128621616.
* Pyridoxal phosphate <=> Pyridoxamine phosphate. Pyridoxamine phosphate + H2O + Oxygen <=> Pyridoxal phosphate + Ammonia + Hydrogen peroxide (R00277, EC 1.4.3.5). Catalysed by pyridoxamine 5'-phosphate oxidase: pnpo.
* Pyridoxamine phosphate <=> Pyridoxamine. ATP + Pyridoxamine <=> ADP + Pyridoxamine phosphate (R02493, EC 2.7.1.35). Catalysed by pyridoxine kinase: pdxkb, pdxka.
* Pyridoxamine phosphate <=> Pyridoxamine. Pyridoxamine + Orthophosphate <=> Pyridoxamine phosphate + H2O (R02494, EC 3.1.3.74). Catalysed by pyridoxal phosphatase: pdxp; pyridoxal phosphate phosphatase PHOSPHO2: phospho2.
* D-Gluconic acid <=> D-Glucono-1,5-lactone. D-Glucono-1,5-lactone + H2O <=> D-Gluconic acid (R01519, EC 3.1.1.17). Catalysed by gluconolactonase: rgn.
* Tryptamine <=> Indole-3-acetaldehyde. Tryptamine + H2O + Oxygen <=> Indole-3-acetaldehyde + Ammonia + Hydrogen peroxide (R02173, EC 1.4.3.22, 1.4.3.4). Catalysed by monoamine oxidase: maoa, 128620467, 128620469; diamine oxidase: aoc1 (128614235).
* Pregnenolone <=> 3beta-Hydroxypregn-5-en-20-one sulfate. Pregnenolone + Sulfate <=> 3beta-Hydroxypregn-5-en-20-one sulfate + H2O (R08942, EC 3.1.6.2). Catalysed by steryl-sulfatase: sts.
* Pregnenolone <=> 3beta-Hydroxypregn-5-en-20-one sulfate. Pregnenolone + 3'-Phosphoadenylyl sulfate <=> 3beta-Hydroxypregn-5-en-20-one sulfate + Adenosine 3',5'-bisphosphate (R08978, EC 2.8.2.2). Catalysed by alcohol sulfotransferase: 128599756, 128599757, 128617287.
* 17alpha-Hydroxyprogesterone <=> Androstenedione. 17alpha-Hydroxyprogesterone + [Reduced NADPH---hemoprotein reductase] + Oxygen <=> Androstenedione + Acetate + [Oxidized NADPH---hemoprotein reductase] + H2O (R08518, EC 1.14.14.32). Catalysed by steroid 17alpha-monooxygenase / 17alpha-hydroxyprogesterone deacetylase: cyp17a1, 128619575.
* 11beta-Hydroxyandrost-4-ene-3,17-dione <=> Adrenosterone. 11beta-Hydroxyandrost-4-ene-3,17-dione + NADP+ <=> Adrenosterone + NADPH + H+ (R04758, EC 1.1.1.146). Catalysed by corticosteroid 11-beta-dehydrogenase isozyme 1: hsd11b1la.
* Androstenedione <=> 5alpha-Androstane-3,17-dione. 5alpha-Androstane-3,17-dione + NADP+ <=> Androstenedione + NADPH + H+ (R10242, EC 1.3.1.22). Catalysed by 3-oxo-5-alpha-steroid 4-dehydrogenase 1: srd5a1; 3-oxo-5-alpha-steroid 4-dehydrogenase 2: srd5a2a; 3-oxo-5-alpha-steroid 4-dehydrogenase 3 / polyprenol reductase: srd5a3.
* 5alpha-Androstane-3,17-dione <=> Dihydrotestosterone. 5alpha-Androstane-3,17-dione + NADPH + H+ <=> Dihydrotestosterone + NADP+ (R13220, EC 1.1.1.64). Catalysed by testosterone 17beta-dehydrogenase (NADP+): hsd17b3.
* Androsterone <=> 5alpha-Androstane-3,17-dione. Androsterone + NAD+ <=> 5alpha-Androstane-3,17-dione + NADH + H+ (R02476, EC 1.1.1.-). Catalysed by 11-cis-retinol dehydrogenase / 3alpha-hydroxysteroid dehydrogenase: rdh5.
* Androsterone <=> Androsterone glucuronide. Androsterone + UDP-glucuronate <=> Androsterone glucuronide + UDP (R02478, EC 2.4.1.17). Catalysed by glucuronosyltransferase: 128599050, 128602176, 128602177, 128603912, 128603914, 128603915, ugt5f1, ugt5e1, 128608443, ugt5g1, 128618154.
* Progesterone <=> 5beta-Pregnane-3,20-dione. 5beta-Pregnane-3,20-dione + Acceptor <=> Progesterone + Reduced acceptor (R02215, EC 1.3.99.6). Catalysed by 3-oxo-5-beta-steroid 4-dehydrogenase: 128623367.
* 11beta-Hydroxyprogesterone <=> Corticosterone. 11beta-Hydroxyprogesterone + [Reduced NADPH---hemoprotein reductase] + Oxygen <=> Corticosterone + [Oxidized NADPH---hemoprotein reductase] + H2O (R03849, EC 1.14.14.16). Catalysed by steroid 21-monooxygenase: cyp21a2.
* Progesterone <=> 5beta-Pregnane-3,20-dione. Progesterone + NADPH + H+ <=> 5beta-Pregnane-3,20-dione + NADP+ (R02219, EC 1.3.1.3). Catalysed by 3-oxo-5-beta-steroid 4-dehydrogenase: 128623367.
* Dehydroepiandrosterone <=> Dehydroepiandrosterone sulfate. Dehydroepiandrosterone sulfate + H2O <=> Dehydroepiandrosterone + Sulfate (R03404, EC 3.1.6.2). Catalysed by steryl-sulfatase: sts.
* Dehydroepiandrosterone <=> Dehydroepiandrosterone sulfate. 3'-Phosphoadenylyl sulfate + Dehydroepiandrosterone <=> Adenosine 3',5'-bisphosphate + Dehydroepiandrosterone sulfate (R03405, EC 2.8.2.2). Catalysed by alcohol sulfotransferase: 128599756, 128599757, 128617287.
* Estrone <=> Estradiol-17beta. Estradiol-17beta + NAD+ <=> Estrone + NADH + H+ (R02352, EC 1.1.1.62). Catalysed by 17beta-estradiol 17-dehydrogenase: hsd17b1 (128617666); 17beta-estradiol 17-dehydrogenase / very-long-chain 3-oxoacyl-CoA reductase: hsd17b12b (128602861), hsd20b2 (128603441), hsd17b12a (128617853); 17beta-estradiol 17-dehydrogenase / 3alpha(17beta)-hydroxysteroid dehydrogenase (NAD+): hsd17b2; 17beta-estradiol 17-dehydrogenase / 3beta-hydroxysteroid 3-dehydrogenase: hsd17b7.
* Estradiol-17beta <=> 19-Oxotestosterone. 19-Oxotestosterone + Oxygen + [Reduced NADPH---hemoprotein reductase] <=> Estradiol-17beta + Formate + [Oxidized NADPH---hemoprotein reductase] + H2O (R03087, EC 1.14.14.14). Catalysed by aromatase: cyp19a1a, cyp19a1b.
* 19-Oxotestosterone <=> 19-Hydroxytestosterone. 19-Hydroxytestosterone + [Reduced NADPH---hemoprotein reductase] + Oxygen <=> 19-Oxotestosterone + [Oxidized NADPH---hemoprotein reductase] + 2 H2O (R04761, EC 1.14.14.14). Catalysed by aromatase: cyp19a1a, cyp19a1b.
* 19-Hydroxytestosterone <=> Testosterone. Testosterone + [Reduced NADPH---hemoprotein reductase] + Oxygen <=> 19-Hydroxytestosterone + [Oxidized NADPH---hemoprotein reductase] + H2O (R02501, EC 1.14.14.14). Catalysed by aromatase: cyp19a1a, cyp19a1b.
* Testosterone <=> Androstenediol. Testosterone + H+ + NADH <=> Androstenediol + NAD+ (R02499, EC 1.1.1.145, 5.3.3.1). Catalysed by 3beta-hydroxy-Delta5-steroid dehydrogenase / steroid Delta-isomerase: hsd3b1.
* Estriol <=> 16alpha-Hydroxyestrone. Estriol + NAD+ <=> 16alpha-Hydroxyestrone + NADH + H+ (R04681, EC 1.1.1.62). Catalysed by 17beta-estradiol 17-dehydrogenase: hsd17b1; 17beta-estradiol 17-dehydrogenase / very-long-chain 3-oxoacyl-CoA reductase: hsd17b12b, hsd20b2, hsd17b12a; 17beta-estradiol 17-dehydrogenase / 3alpha(17beta)-hydroxysteroid dehydrogenase (NAD+): hsd17b2; 17beta-estradiol 17-dehydrogenase / 3beta-hydroxysteroid 3-dehydrogenase: hsd17b7.
* Estriol <=> 16alpha-Hydroxyestrone. Estriol + NADP+ <=> 16alpha-Hydroxyestrone + NADPH + H+ (R04682, EC 1.1.1.62). Catalysed by 17beta-estradiol 17-dehydrogenase: hsd17b1; 17beta-estradiol 17-dehydrogenase / very-long-chain 3-oxoacyl-CoA reductase: hsd17b12b, hsd20b2, hsd17b12a; 17beta-estradiol 17-dehydrogenase / 3alpha(17beta)-hydroxysteroid dehydrogenase (NAD+): hsd17b2; 17beta-estradiol 17-dehydrogenase / 3beta-hydroxysteroid 3-dehydrogenase: hsd17b7.
* Estrone <=> Estradiol-17beta. Estradiol-17beta + NADP+ <=> Estrone + NADPH + H+ (R02353, EC 1.1.1.62). Catalysed by 17beta-estradiol 17-dehydrogenase: hsd17b1; 17beta-estradiol 17-dehydrogenase / very-long-chain 3-oxoacyl-CoA reductase: hsd17b12b, hsd20b2, hsd17b12a; 17beta-estradiol 17-dehydrogenase / 3alpha(17beta)-hydroxysteroid dehydrogenase (NAD+): hsd17b2; 17beta-estradiol 17-dehydrogenase / 3beta-hydroxysteroid 3-dehydrogenase: hsd17b7.
* Estrone <=> 16alpha-Hydroxyestrone. Estrone + H+ + Oxygen + NADPH <=> 16alpha-Hydroxyestrone + NADP+ + H2O (R02356, EC 1.14.14.1). Catalysed by cytochrome P450 family 3 subfamily A: 128600579, 128602479, 128602482, 128602484, 128602486.
* Thymine <=> Thymidine. Thymidine + Orthophosphate <=> Thymine + 2-Deoxy-D-ribose 1-phosphate (R01570, EC 2.4.2.4). Catalysed by thymidine phosphorylase: tymp (128623498).
* Thymidine <=> dTMP. ATP + Thymidine <=> ADP + dTMP (R01567, EC 2.7.1.21). Catalysed by thymidine kinase: tk2 (128603085), tk1 (128613298).
* dTMP <=> dTDP. dTDP + H2O <=> dTMP + Orthophosphate (R02092, EC 3.6.1.5). Catalysed by apyrase: entpd3, entpd8, entpd1.
* dTDP <=> dTTP. dTTP + H2O <=> dTDP + Orthophosphate (R02095, EC 3.6.1.5). Catalysed by apyrase: entpd3, entpd8, entpd1.
* dTTP <=> dTMP. dTTP + H2O <=> dTMP + Diphosphate (R11323, EC 3.6.1.9, 3.6.1.-). Catalysed by ectonucleotide pyrophosphatase/phosphodiesterase family member 1/3: 128617917, enpp1; putative bifunctional nucleoside triphosphate pyrophosphatase / methyltransferase: asmtl.
* Thymidine <=> dTMP. dTMP + H2O <=> Thymidine + Orthophosphate (R01569, EC 3.1.3.5, 3.1.3.89). Catalysed by 5'-nucleotidase: nt5c1aa, nt5c1bb, 128601191, nt5c2b, nt5c2a, nt5c1ab, 128617272, nt5c2l1; 5'-deoxynucleotidase: hddc2; 5'-nucleotidase: nt5e.
* iGb4-Cer + UDP-N-acetyl-D-galactosamine <=> (Gal)2 (GalNAc)2 (Glc)1 (Cer)1. UDP-N-acetyl-D-galactosamine + iGb4-Cer <=> UDP + G02977 (R11322, EC 2.4.1.88). Catalysed by globoside alpha-N-acetylgalactosaminyltransferase: 128603269, 128603373, 128603461, 128603462, 128603601, 128603602, 128603788, 128603940, 128603941, 128603942, 128622788.
* Thomsen-Friedenreich antigen <=> Sialyl T antigen. CMP-N-acetylneuraminate + Thomsen-Friedenreich antigen <=> CMP + Sialyl T antigen (R05913, EC 2.4.3.4). Catalysed by beta-galactoside alpha-2,3-sialyltransferase (sialyltransferase 4A): 128618276; beta-galactoside alpha-2,3-sialyltransferase (sialyltransferase 4B): st3gal2 (128606687).
* Sialyl T antigen <=> (Gal)1 (GalNAc)1 (Neu5Ac)2 (Ser/Thr)1. CMP-N-acetylneuraminate + Sialyl T antigen <=> CMP + G00027 (R05914, EC 2.4.3.3, 2.4.3.7). Catalysed by N-acetylgalactosaminide alpha-2,6-sialyltransferase (sialyltransferase 7C): st6galnac3 (128609721); N-acetylgalactosaminide alpha-2,6-sialyltransferase (sialyltransferase 7D): st6galnac4 (128622148); alpha-N-acetylgalactosaminide alpha-2,6-sialyltransferase (sialyltransferase 7A): 128617259; alpha-N-acetylgalactosaminide alpha-2,6-sialyltransferase (sialyltransferase 7B): st6galnac (128617098).
* (GalNAc)1 (GlcNAc)1 (Ser/Thr)1 <=> (Gal)1 (GalNAc)1 (GlcNAc)1 (Ser/Thr)1. UDP-D-galactose + G00031 <=> UDP + G00032 (R07628, EC 2.4.1.-). Catalysed by beta-1,4-galactosyltransferase 5: b4galt5.
* Biotin <=> Biotinyl-5'-AMP. ATP + Biotin <=> Diphosphate + Biotinyl-5'-AMP (R01074, EC 6.3.4.10, 6.3.4.11, 6.3.4.15, 6.3.4.9). Catalysed by biotin---protein ligase: hlcs (128620758).
* Biotinyl-5'-AMP <=> Holo-[carboxylase]. Biotinyl-5'-AMP + Apo-[carboxylase] <=> AMP + Holo-[carboxylase] (R05145, EC 6.3.4.10, 6.3.4.11, 6.3.4.15, 6.3.4.9). Catalysed by biotin---protein ligase: hlcs.
* HCO3- <=> CO2. HCO3- + H+ <=> CO2 + H2O (R10092, EC 4.2.1.1). Catalysed by carbonic anhydrase: ca7 (128603111), ca14 (128605645), 128607456, 128607457, 128607458, ca5a (128611777), ca12 (128618580), ca6 (128619522), ca9 (128620602), ca8 (128621461); carbonic anhydrase 2: 128606100, cahz (128624168); carbonic anhydrase 4: ca4a (128603679), 128603922, 128616826, 128617302, ca4b (128621840), ca4c (128622702).
* Starch <=> alpha-D-Glucose. Starch + H2O <=> D-Glucose + Starch (R01790, EC 3.2.1.3). Catalysed by maltase-glucoamylase: si.
* Starch <=> Dextrin. Starch <=> Dextrin + Maltose (R02112, EC 3.2.1.1). Catalysed by alpha-amylase: amy2a (128624380).
* Maltodextrin <=> Maltose. Maltodextrin + H2O <=> Maltose (R11262, EC 3.2.1.1). Catalysed by alpha-amylase: amy2a.
* Maltose <=> D-Glucose. Maltose + H2O <=> 2 D-Glucose (R00028, EC 3.2.1.20). Catalysed by maltase-glucoamylase: si; lysosomal alpha-glucosidase: gaa, gaa2; neutral alpha-glucosidase C: ganc.
* S-Adenosyl-L-homocysteine <=> S-Adenosyl-L-methionine. S-Adenosyl-L-methionine + Glycine <=> S-Adenosyl-L-homocysteine + Sarcosine (R00367, EC 2.1.1.20). Catalysed by glycine N-methyltransferase: gnmt (128612581).
* 6-Pyruvoyltetrahydropterin <=> 6-Lactoyl-5,6,7,8-tetrahydropterin. 6-Lactoyl-5,6,7,8-tetrahydropterin + NADP+ <=> 6-Pyruvoyltetrahydropterin + NADPH + H+ (R04285, EC 1.1.1.184, 1.1.1.21). Catalysed by aldehyde reductase: akr1b1.2; carbonyl reductase 1: cbr1 (128602387), cbr1l (128622786).
* 6-Lactoyl-5,6,7,8-tetrahydropterin <=> Tetrahydrobiopterin. Tetrahydrobiopterin + NADP+ <=> 6-Lactoyl-5,6,7,8-tetrahydropterin + NADPH + H+ (R01813, EC 1.1.1.153). Catalysed by sepiapterin reductase: spra.
* Tetrahydrobiopterin <=> Dihydrobiopterin. Dihydrobiopterin + NADH + H+ <=> Tetrahydrobiopterin + NAD+ (R01793, EC 1.5.1.34). Catalysed by dihydropteridine reductase: qdprb.1 (128604252), qdpra (128611911).
* 7,8-Dihydrobiopterin <=> Sepiapterin. 7,8-Dihydrobiopterin + NADP+ <=> Sepiapterin + NADPH + H+ (R02975, EC 1.1.1.153, 1.1.1.184). Catalysed by sepiapterin reductase: spra; carbonyl reductase 1: cbr1, cbr1l.
* Tetrahydrobiopterin <=> Dihydrobiopterin. Dihydrobiopterin + NADPH + H+ <=> Tetrahydrobiopterin + NADP+ (R01794, EC 1.5.1.34). Catalysed by dihydropteridine reductase: qdprb.1, qdpra.
* Tetrahydrobiopterin <=> 4a-Hydroxytetrahydrobiopterin. L-Phenylalanine + Tetrahydrobiopterin + Oxygen <=> L-Tyrosine + 4a-Hydroxytetrahydrobiopterin (R07211, EC 1.14.16.1). Catalysed by phenylalanine-4-hydroxylase: pah.
* 4a-Hydroxytetrahydrobiopterin <=> Dihydrobiopterin. 4a-Hydroxytetrahydrobiopterin <=> Dihydrobiopterin + H2O (R04734, EC 4.2.1.96). Catalysed by 4a-hydroxytetrahydrobiopterin dehydratase: pcbd1 (128605777), 128622340.
* Tetrahydrobiopterin <=> 4a-Hydroxytetrahydrobiopterin. L-Tyrosine + Tetrahydrobiopterin + Oxygen <=> 3,4-Dihydroxy-L-phenylalanine + 4a-Hydroxytetrahydrobiopterin (R07212, EC 1.14.16.2). Catalysed by tyrosine 3-monooxygenase: th, th2.
* Tetrahydrobiopterin <=> 4a-Hydroxytetrahydrobiopterin. L-Tryptophan + Tetrahydrobiopterin + Oxygen <=> 5-Hydroxy-L-tryptophan + 4a-Hydroxytetrahydrobiopterin (R07213, EC 1.14.16.4). Catalysed by tryptophan 5-monooxygenase: tph1b, tph2, tph1a.
* Tetrahydrobiopterin <=> 6-(1'-Hydroxy-2'-oxopropyl)-tetrahydropterin. Tetrahydrobiopterin + NADP+ <=> 6-(1'-Hydroxy-2'-oxopropyl)-tetrahydropterin + NADPH + H+ (R11764, EC 1.1.1.21). Catalysed by aldehyde reductase: akr1b1.2.
* 6-(1'-Hydroxy-2'-oxopropyl)-tetrahydropterin <=> 6-Pyruvoyltetrahydropterin. 6-(1'-Hydroxy-2'-oxopropyl)-tetrahydropterin + NADP+ <=> 6-Pyruvoyltetrahydropterin + NADPH + H+ (R11763, EC 1.1.1.153). Catalysed by sepiapterin reductase: spra.
* Tetrahydrobiopterin <=> 7,8-Dihydrobiopterin. Tetrahydrobiopterin + NADP+ <=> 7,8-Dihydrobiopterin + NADPH + H+ (R11765, EC 1.5.1.3). Catalysed by dihydrofolate reductase: dhfr, zgc:153031.
* Naringenin <=> Naringenin 7-O-beta-D-glucoside. Naringenin 7-O-beta-D-glucoside + H2O <=> Naringenin + beta-D-Glucose (R13081, EC 3.2.1.21). Catalysed by beta-glucosidase: gba3.
* Tyramine <=> 4-Hydroxyphenylacetaldehyde. Tyramine + H2O + Oxygen <=> 4-Hydroxyphenylacetaldehyde + Ammonia + Hydrogen peroxide (R02382, EC 1.4.3.21, 1.4.3.4). Catalysed by monoamine oxidase: maoa, 128620467, 128620469; primary-amine oxidase: aoc2.
* Very-long-chain acyl-CoA <=> Very-long-chain trans-2,3-dehydroacyl-CoA. Very-long-chain acyl-CoA + NADP+ <=> Very-long-chain trans-2,3-dehydroacyl-CoA + NADPH + H+ (R10828, EC 1.3.1.93). Catalysed by very-long-chain enoyl-CoA reductase: tecra (128600202), tecrb (128601895), tecrl2a (128607964).
* 1,3-Diaminopropane <=> 3-Aminopropanal. 1,3-Diaminopropane + Oxygen + H2O <=> 3-Aminopropanal + Ammonia + Hydrogen peroxide (R03139, EC 1.4.3.21). Catalysed by primary-amine oxidase: aoc2.
* (S)-4-Hydroxymandelonitrile <=> Dhurrin. Dhurrin + H2O <=> (S)-4-Hydroxymandelonitrile + beta-D-Glucose (R10035, EC 3.2.1.21). Catalysed by beta-glucosidase: gba3.
* Sphinganine <=> Sphinganine 1-phosphate. ATP + Sphinganine <=> ADP + Sphinganine 1-phosphate (R02976, EC 2.7.1.91). Catalysed by sphingosine kinase: sphk2, 128615672, 128616284.
* Sphinganine 1-phosphate <=> Ethanolamine phosphate. Sphinganine 1-phosphate <=> Ethanolamine phosphate + Hexadecanal (R02464, EC 4.1.2.27). Catalysed by sphinganine-1-phosphate aldolase: sgpl1.
* Ethanolamine phosphate <=> Acetaldehyde. Ethanolamine phosphate + H2O <=> Acetaldehyde + Ammonia + Orthophosphate (R00748, EC 4.2.3.2). Catalysed by ethanolamine-phosphate phospho-lyase: etnppl (128609975).
* Sphinganine <=> Dihydroceramide. Dihydroceramide + H2O <=> Fatty acid + Sphinganine (R06518, EC 3.5.1.23). Catalysed by dihydroceramidase: acer3 (128620327); acid ceramidase: asah1b, asah1a; neutral ceramidase: asah2.
* Sphinganine <=> Sphinganine 1-phosphate. Sphinganine 1-phosphate + H2O <=> Sphinganine + Orthophosphate (R06520, EC 3.1.3.4). Catalysed by phospholipid phosphatase: ppap2d, plpp3, plpp1b, 128610478, plpp1a, plpp2a; sphingosine-1-phosphate phosphatase 1: sgpp1a (128601275), sgpp1b (128605141); sphingosine-1-phosphate phosphotase 2: 128621488, 128621685.
* Phytosphingosine <=> Phytoceramide. Phytoceramide + H2O <=> Fatty acid + Phytosphingosine (R06528, EC 3.5.1.23). Catalysed by acid ceramidase: asah1b, asah1a; neutral ceramidase: asah2.
* N-Acylsphingosine <=> Ceramide 1-phosphate. ATP + N-Acylsphingosine <=> ADP + Ceramide 1-phosphate (R01495, EC 2.7.1.138). Catalysed by ceramide kinase: zgc:158263 (128619140), cerk (128623316).
* N-Acylsphingosine <=> Sphingosine. Acyl-CoA + Sphingosine <=> CoA + N-Acylsphingosine (R01496, EC 2.3.1.291, 2.3.1.297, 2.3.1.298, 2.3.1.299). Catalysed by sphingoid base N-stearoyltransferase: cers1; sphingoid base N-palmitoyltransferase: cers6, cers5; very-long-chain ceramide synthase: cers4a, cers2a, cers2b, cers4b; very-long-chain ceramide synthase / ultra-long-chain ceramide synthase: cers3b, cers3a.

This pathway is Metabolic pathways - Ictalurus furcatus (blue catfish).
KEGG pathway ifu01100
